Cholesterol biosynthesis 1 (Bloch pathway) in Homo sapiens
Subsystem of ecModel_batch (SysBioChalmers/EnzymeConstrained_humanModels), a genome-scale metabolic model of Homo sapiens. It holds 44 reactions and 18 genes.

1. (No1)
   2 H+ [cytosol] + HMG-CoA [cytosol] + 2 NADPH [cytosol] + 0.012077 prot_P04035 [extracellular] → (R)-mevalonate [cytosol] + CoA [cytosol] + 2 NADP+ [cytosol]
   Genes: HMGCR

2. (No1)
   (R)-mevalonate [cytosol] + ATP [cytosol] + 1.2684e-05 prot_Q03426 [extracellular] → (R)-5-phosphomevalonate [cytosol] + ADP [cytosol] + H+ [cytosol]
   Genes: MVK

3. (reversible) (No1)
   (R)-5-phosphomevalonate [cytosol] + ATP [cytosol] + 8.1699e-05 prot_Q15126 [extracellular] → (R)-5-diphosphomevalonate [cytosol] + ADP [cytosol]
   Genes: PMVK

4. (No1)
   (R)-5-diphosphomevalonate [cytosol] + ADP [cytosol] + 7.1225e-05 prot_Q15126 [extracellular] → (R)-5-phosphomevalonate [cytosol] + ATP [cytosol]
   Genes: PMVK

5. (No1)
   isopentenyl-pPP [cytosol] + 0.00052809 prot_Q13907 [extracellular] → dimethylallyl-PP [cytosol]
   Genes: IDI1

6. (No1)
   PPi [cytosol] + presqualene-PP [cytosol] + 8.4175e-05 prot_P37268 [extracellular] → 2 farnesyl-PP [cytosol]
   Genes: FDFT1

7. (reversible) (No1)
   2 farnesyl-PP [cytosol] + 8.4175e-05 prot_P37268 [extracellular] → PPi [cytosol] + presqualene-PP [cytosol]
   Genes: FDFT1

8. (No1)
   H+ [cytosol] + NADPH [cytosol] + presqualene-PP [cytosol] + 0.00058113 prot_P37268 [extracellular] → NADP+ [cytosol] + PPi [cytosol] + squalene [cytosol]
   Genes: FDFT1

9. (No1)
   H+ [cytosol] + NADPH [cytosol] + O2 [cytosol] + squalene [cytosol] + 0.015179 prot_Q14534 [extracellular] → H2O [cytosol] + NADP+ [cytosol] + squalene 2,3-oxide [cytosol]
   Genes: SQLE

10. (No1)
   squalene 2,3-oxide [cytosol] + 6.8144e-05 prot_P48449 [extracellular] → lanosterol [cytosol]
   Genes: LSS

11. (No1)
   H+ [cytosol] + lanosterol [cytosol] + NADPH [cytosol] + O2 [cytosol] + 0.044092 prot_Q16850 [extracellular] → 4,4-dimethyl-14alpha-hydroxymethyl-5alpha-cholesta-8,24-dien-3beta-ol [cytosol] + H2O [cytosol] + NADP+ [cytosol]
   Genes: CYP51A1

12. (No1)
   4,4-dimethyl-14alpha-hydroxymethyl-5alpha-cholesta-8,24-dien-3beta-ol [cytosol] + H+ [cytosol] + NADPH [cytosol] + O2 [cytosol] + 0.044092 prot_Q16850 [extracellular] → 4,4-dimethyl-14alpha-formyl-5alpha-cholesta-8,24-dien-3beta-ol [cytosol] + 2 H2O [cytosol] + NADP+ [cytosol]
   Genes: CYP51A1

13. (No1)
   4,4-dimethyl-14alpha-formyl-5alpha-cholesta-8,24-dien-3beta-ol [cytosol] + NADPH [cytosol] + O2 [cytosol] + 0.044092 prot_Q16850 [extracellular] → 4,4-dimethyl-5alpha-cholesta-8,14,24-trien-3beta-ol [cytosol] + formate [cytosol] + H2O [cytosol] + NADP+ [cytosol]
   Genes: CYP51A1

14. (arm)
   4,4-dimethyl-5alpha-cholesta-8,14,24-trien-3beta-ol + H+ + NADPH → pmet_HMR_1484  (cytosol)
   Genes: LBR or TM7SF2

15. (No1)
   pmet_HMR_1484 [cytosol] + 0.00429 prot_Q14739 [extracellular] → 14-demethyllanosterol [cytosol] + NADP+ [cytosol]
   Genes: LBR

16. (arm)
   14-demethyllanosterol + H+ + NADPH + O2 → pmet_HMR_1490  (cytosol)
   Genes: MSMO1 or FAXDC2

17. (No1)
   pmet_HMR_1490 [cytosol] + 1.177e-05 prot_Q15800 [extracellular] → 4alpha-hydroxymethyl-4beta-methyl-5alpha-cholesta-8,24-dien-3beta-ol [cytosol] + H2O [cytosol] + NADP+ [cytosol]
   Genes: MSMO1

18. (arm)
   4alpha-hydroxymethyl-4beta-methyl-5alpha-cholesta-8,24-dien-3beta-ol + H+ + NADPH + O2 → pmet_HMR_1493  (cytosol)
   Genes: MSMO1 or FAXDC2

19. (No1)
   1.177e-05 prot_Q15800 [extracellular] + pmet_HMR_1493 [cytosol] → 4alpha-formyl-4beta-methyl-5alpha-cholesta-8,24-dien-3beta-ol [cytosol] + 2 H2O [cytosol] + NADP+ [cytosol]
   Genes: MSMO1

20. (arm)
   4alpha-formyl-4beta-methyl-5alpha-cholesta-8,24-dien-3beta-ol + H+ + NADPH + O2 → pmet_HMR_1494  (cytosol)
   Genes: MSMO1 or FAXDC2

21. (No1)
   1.177e-05 prot_Q15800 [extracellular] + pmet_HMR_1494 [cytosol] → 4alpha-carboxy-4beta-methyl-5alpha-cholesta-8,24-dien-3beta-ol [cytosol] + H2O [cytosol] + NADP+ [cytosol]
   Genes: MSMO1

22. (No1)
   4alpha-carboxy-4beta-methyl-5alpha-cholesta-8,24-dien-3beta-ol [cytosol] + NADP+ [cytosol] + 1.1067e-06 prot_Q15738 [extracellular] → 3-keto-4-methylzymosterol [cytosol] + CO2 [cytosol] + H+ [cytosol] + NADPH [cytosol]
   Genes: NSDHL

23. (No1)
   3-keto-4-methylzymosterol [cytosol] + 3 H+ [cytosol] + NADP+ [cytosol] + 4.7893e-05 prot_P56937 [extracellular] → 4alpha-methylzymosterol [cytosol] + NADPH [cytosol]
   Genes: HSD17B7

24. (arm)
   4alpha-methylzymosterol + H+ + NADPH + O2 → pmet_HMR_1502  (cytosol)
   Genes: MSMO1 or FAXDC2

25. (No1)
   1.177e-05 prot_Q15800 [extracellular] + pmet_HMR_1502 [cytosol] → 4alpha-hydroxymethyl-5alpha-cholesta-8,24-dien-3beta-ol [cytosol] + H2O [cytosol] + NADP+ [cytosol]
   Genes: MSMO1

26. (arm)
   4alpha-hydroxymethyl-5alpha-cholesta-8,24-dien-3beta-ol + H+ + NADPH + O2 → pmet_HMR_1503  (cytosol)
   Genes: MSMO1 or FAXDC2

27. (No1)
   1.177e-05 prot_Q15800 [extracellular] + pmet_HMR_1503 [cytosol] → 4alpha-formyl-5alpha-cholesta-8,24-dien-3beta-ol [cytosol] + 2 H2O [cytosol] + NADP+ [cytosol]
   Genes: MSMO1

28. (arm)
   4alpha-formyl-5alpha-cholesta-8,24-dien-3beta-ol + H+ + NADPH + O2 → pmet_HMR_1504  (cytosol)
   Genes: MSMO1 or FAXDC2

29. (No1)
   1.177e-05 prot_Q15800 [extracellular] + pmet_HMR_1504 [cytosol] → 4alpha-carboxy-5alpha-cholesta-8,24-dien-3beta-ol [cytosol] + H2O [cytosol] + NADP+ [cytosol]
   Genes: MSMO1

30. (No1)
   4alpha-carboxy-5alpha-cholesta-8,24-dien-3beta-ol [cytosol] + NADP+ [cytosol] + 1.1067e-06 prot_Q15738 [extracellular] → 5alpha-cholesta-8,24-dien-3-one [cytosol] + CO2 [cytosol] + H+ [cytosol] + NADPH [cytosol]
   Genes: NSDHL

31. (No1)
   5alpha-cholesta-8,24-dien-3-one [cytosol] + H+ [cytosol] + NADPH [cytosol] + 0.00038052 prot_P56937 [extracellular] → NADP+ [cytosol] + zymosterol [cytosol]
   Genes: HSD17B7

32. (No1)
   zymosterol [cytosol] + 0.00065669 prot_Q15125 [extracellular] → 5alpha-cholesta-7,24-dien-3beta-ol [cytosol]
   Genes: EBP

33. (No1)
   5alpha-cholesta-7,24-dien-3beta-ol [cytosol] + H+ [cytosol] + NADPH [cytosol] + O2 [cytosol] + 0.00079365 prot_O75845 [extracellular] → 7-dehydrodesmosterol [cytosol] + 2 H2O [cytosol] + NADP+ [cytosol]
   Genes: SC5D

34. (No1)
   7-dehydrodesmosterol [cytosol] + H+ [cytosol] + NADPH [cytosol] + 0.50547 prot_Q9UBM7 [extracellular] → desmosterol [cytosol] + NADP+ [cytosol]
   Genes: DHCR7

35. (No1)
   desmosterol [cytosol] + H+ [cytosol] + NADPH [cytosol] + 0.0016244 prot_Q15392 [extracellular] → cholesterol [cytosol] + NADP+ [cytosol]
   Genes: DHCR24

36. (No2)
   1.177e-05 prot_Q96IV6 [extracellular] + pmet_HMR_1504 [cytosol] → 4alpha-carboxy-5alpha-cholesta-8,24-dien-3beta-ol [cytosol] + H2O [cytosol] + NADP+ [cytosol]
   Genes: FAXDC2

37. (No2)
   1.177e-05 prot_Q96IV6 [extracellular] + pmet_HMR_1503 [cytosol] → 4alpha-formyl-5alpha-cholesta-8,24-dien-3beta-ol [cytosol] + 2 H2O [cytosol] + NADP+ [cytosol]
   Genes: FAXDC2

38. (No2)
   1.177e-05 prot_Q96IV6 [extracellular] + pmet_HMR_1502 [cytosol] → 4alpha-hydroxymethyl-5alpha-cholesta-8,24-dien-3beta-ol [cytosol] + H2O [cytosol] + NADP+ [cytosol]
   Genes: FAXDC2

39. (reversible) (No1)
   4alpha-methylzymosterol [cytosol] + NADPH [cytosol] + 0.00038052 prot_P56937 [extracellular] → 3-keto-4-methylzymosterol [cytosol] + 3 H+ [cytosol] + NADP+ [cytosol]
   Genes: HSD17B7

40. (No1)
   4alpha-carboxy-4beta-methyl-5alpha-cholesta-8,24-dien-3beta-ol [cytosol] + NAD+ [cytosol] + 1.5288e-07 prot_Q15738 [extracellular] → 3-keto-4-methylzymosterol [cytosol] + CO2 [cytosol] + H+ [cytosol] + NADH [cytosol]
   Genes: NSDHL

41. (No2)
   1.177e-05 prot_Q96IV6 [extracellular] + pmet_HMR_1494 [cytosol] → 4alpha-carboxy-4beta-methyl-5alpha-cholesta-8,24-dien-3beta-ol [cytosol] + H2O [cytosol] + NADP+ [cytosol]
   Genes: FAXDC2

42. (No2)
   1.177e-05 prot_Q96IV6 [extracellular] + pmet_HMR_1493 [cytosol] → 4alpha-formyl-4beta-methyl-5alpha-cholesta-8,24-dien-3beta-ol [cytosol] + 2 H2O [cytosol] + NADP+ [cytosol]
   Genes: FAXDC2

43. (No2)
   pmet_HMR_1490 [cytosol] + 1.177e-05 prot_Q96IV6 [extracellular] → 4alpha-hydroxymethyl-4beta-methyl-5alpha-cholesta-8,24-dien-3beta-ol [cytosol] + H2O [cytosol] + NADP+ [cytosol]
   Genes: FAXDC2

44. (No2)
   pmet_HMR_1484 [cytosol] + 0.00429 prot_O76062 [extracellular] → 14-demethyllanosterol [cytosol] + NADP+ [cytosol]
   Genes: TM7SF2